De Novo Triacylglycerol Biosynthesis TG(20:4(8Z,11Z,14Z,17Z)/22:2(13Z,16Z)/24:1(15Z)) (SMP0092183, PW093204)

Organism: Rattus norvegicus
Category: Metabolic

Reactions and transport
1. NADH + Dihydroxyacetone phosphate + Hydrogen Ion => NAD + Glycerol 3-phosphate; catalysed by Glycerol-3-phosphate dehydrogenase [NAD(+)], cytoplasmic (Gpd1l)
2. Eicosatetraenoyl-CoA + Glycerol 3-phosphate => Coenzyme A + LPA(20:4(8Z,11Z,14Z,17Z)/0:0); catalysed by Glycerol-3-phosphate acyltransferase 2, mitochondrial (Gpat2)
3. Transport: LPA(20:4(8Z,11Z,14Z,17Z)/0:0) [Mitochondrial Outer Membrane] => LPA(20:4(8Z,11Z,14Z,17Z)/0:0) [Endoplasmic Reticulum Membrane]
4. LPA(20:4(8Z,11Z,14Z,17Z)/0:0) + Docosadienoyl-CoA => Coenzyme A + PA(20:4(8Z,11Z,14Z,17Z)/22:2(13Z,16Z)); catalysed by 1-acylglycerol-3-phosphate O-acyltransferase 1
5. Water + PA(20:4(8Z,11Z,14Z,17Z)/22:2(13Z,16Z)) => Phosphate + DG(20:4(8Z,11Z,14Z,17Z)/22:2(13Z,16Z)/0:0); catalysed by Lipin 2
6. Nervonoyl-CoA + DG(20:4(8Z,11Z,14Z,17Z)/22:2(13Z,16Z)/0:0) => Coenzyme A + TG(20:4(8Z,11Z,14Z,17Z)/22:2(13Z,16Z)/24:1(15Z)); catalysed by Diacylglycerol O-acyltransferase (Dgat1)

Linked pathways
Glycolysis via Dihydroxyacetone phosphate

Proteins
Glycerol-3-phosphate dehydrogenase [NAD(+)] (Gpd1l, D3ZAP9); Glycerol-3-phosphate acyltransferase 2, mitochondrial (Gpat2, D3ZI76); 1-acylglycerol-3-phosphate O-acyltransferase 1; Lipin 2; Diacylglycerol O-acyltransferase 1 (Dgat1, Q9ERM3)

Metabolites
Coenzyme A; DG(20:4(8Z,11Z,14Z,17Z)/22:2(13Z,16Z)/0:0); Dihydroxyacetone phosphate; Docosadienoyl-CoA; Eicosatetraenoyl-CoA; Glycerol 3-phosphate; Hydrogen Ion; LPA(20:4(8Z,11Z,14Z,17Z)/0:0); NAD; NADH; Nervonoyl-CoA; PA(20:4(8Z,11Z,14Z,17Z)/22:2(13Z,16Z)); Phosphate; TG(20:4(8Z,11Z,14Z,17Z)/22:2(13Z,16Z)/24:1(15Z)); Water

Summary
A triglyceride (TG, triacylglycerol, TAG, or triacylglyceride) is an ester derived from glycerol and three fatty acids. Triglycerides are the main constituents of body fat in humans and other animals, as well as vegetable fat. They are also present in the blood to enable the bidirectional transference of adipose fat and blood glucose from the liver, and are a major component of human skin oils (Wikipedia). De novo biosynthesis of triglycerides is also known as the phosphatidic acid pathway, and it is mainly associated with the liver and adipose tissue. All membrane-localized enzymes are coloured dark green in the image. First, dihydroxyacetone phosphate (or glycerone phosphate) from glycolysis is used by the cytosolic enzyme glycerol-3-phosphate dehydrogenase [NAD(+)] to synthesize sn-glycerol 3-phosphate. Second, the mitochondrial outer membrane enzyme glycerol-3-phosphate acyltransferase esterifies an acyl-group to the sn-1 position of sn-glycerol 3-phosphate to form 1-acyl-sn-glycerol 3-phosphate (lysophosphatidic acid or LPA). The next three steps are localized to the endoplasmic reticulum membrane. The enzyme 1-acyl-sn-glycerol-3-phosphate acyltransferase converts LPA into phosphatidic acid (1,2-diacyl-sn-glycerol 3-phosphate) by esterifying an acyl-group to the sn-2 position of the glycerol backbone. Next, magnesium-dependent phosphatidate phosphatase catalyzes the conversion of phosphatidic acid into diacylglycerol. Last, the enzyme diacylglycerol O-acyltransferase synthesizes triacylglycerol from diacylglycerol and a fatty acyl-CoA.